One subsystem of 1798.4 (emmamglass/ProbioticsAndWomensHealth), a genome-scale metabolic model of Mycobacterium triviale: 12 reactions and 17 genes.
The model file names no subsystems; reactions are grouped by the subsystem or pathway that their identifiers have in BiGG, VMH, KEGG or MetaCyc, so a group may be only a fragment of its pathway.
Identifiers like hpaz:K756_11830 are KEGG genes, often of other species, which seem to stand in for this genome's matching genes.

1. (5-Glutamyl)-peptide:amino-acid 5-glutamyltransferase, EC 2.3.2.2
   R-S-Glutathione + H2O ⇌ R-S-Cysteinylglycine + L-Glutamate  (cytosol)
   Genes: hpaz:K756_11830 or mkr:MKOR_37090 or amd:AMED_0106

2. Glutathione Gamma-Glutamylaminopeptidase, EC 2.3.2.2, 3.4.19.13
   H2O + GSH ⇌ L-Glutamate + Cys-Gly  (cytosol)
   Genes: hpaz:K756_11830 or mkr:MKOR_37090 or amd:AMED_0106

3. 5-OXOPROLINASE-(ATP-HYDROLYSING)-RXN, EC 3.5.2.9
   2 H2O + ATP + 5-Oxoproline ⇌ ADP + Phosphate + L-Glutamate + H+  (cytosol)
   Genes: mkr:MKOR_28190

4. Gamma-Glutamylcysteine Synthetase, EC 6.3.2.2
   ATP + L-Glutamate + L-Cysteine → ADP + Phosphate + H+ + gamma-Glutamylcysteine  (cytosol)
   Genes: rav:AAT18_12605 or mkr:MKOR_31830 or mkr:MKOR_26050

5. (5-L-Glutamyl)-L-amino-acid 5-glutamyltransferase (cyclizing), EC 2.3.2.4
   gamma-Glutamylcysteine → 5-Oxoproline + L-Cysteine  (cytosol)
   Genes: tsn:W908_04880 or mvu:Metvu_1295

6. L-cysteinylglycine dipeptidase, EC 3.4.11.1, 3.4.11.2, 3.4.11.23
   H2O + Cys-Gly ⇌ L-Cysteine + Glycine  (cytosol)
   Genes: mkr:MKOR_05120 or nur:ATY38_14835 or mkr:MKOR_03020

7. Cytosol Aminopeptidase, EC 3.4.11.1, 3.4.11.2, 3.4.11.23
   H2O + R-S-Cysteinylglycine ⇌ R-S-Alanine + Glycine  (cytosol)
   Genes: mkr:MKOR_05120 or nur:ATY38_14835 or mkr:MKOR_03020

8. (5-L-Glutamyl)-L-amino-acid 5-glutamyltransferase (cyclizing), EC 2.3.2.4
   (5-L-Glutamyl)-L-amino acid ⇌ 5-Oxoproline + L-Amino acid  (cytosol)
   Genes: tsn:W908_04880 or mvu:Metvu_1295

9. Glutathione:L-Amino-Acid 5-Glutamyltransferase, EC 2.3.2.2
   L-Amino acid + GSH ⇌ (5-L-Glutamyl)-L-amino acid + Cys-Gly  (cytosol)
   Genes: hpaz:K756_11830 or mkr:MKOR_37090 or amd:AMED_0106

10. Isocitrate Dehydrogenase (Nadp+), EC 1.1.1.42
   NADP + Isocitrate → NADPH + CO2 + 2-Oxoglutarate  (cytosol)
   Genes: mkr:MKOR_21280 or mkr:MKOR_21270

11. GLUTATHIONE PEROXIDASE 6, EC 1.11.1.9
   H2O2 + 2 GSH → 2 H2O + Oxidized glutathione  (cytosol)
   Genes: mkr:MKOR_37200 or exm:U719_06845

12. Glutathione Reductase (Nadph), EC 1.6.4.2, 1.8.1.7
   NADPH + H+ + Oxidized glutathione ⇌ NADP + 2 GSH  (cytosol)
   Genes: mzh:Mzhil_1631

Subsystem: Glutathione metabolism